Cofactor and Prosthetic Group Biosynthesis in Enterococcus faecalis ATCC 29212
Subsystem of Enterococcus faecalis ATCC 29212 (maitevs/proyecto_redes), a genome-scale metabolic model of Enterococcus faecalis ATCC 29212. It holds 82 reactions and 84 genes.
The model file names no subsystems; reactions are grouped by the subsystem or pathway that their identifiers have in BiGG, VMH, KEGG or MetaCyc, so a group may be only a fragment of its pathway.

reaction | equation | compartment | EC | gene rule | PMID
Pyridoxal Kinase | ATP-energy + Pyridoxal -> ADP + H+ + Pyridoxal 5-phosphate | cytosol | 2.7.1.35 | 1201292_3_523_12_peg or 1201292_3_689_12_peg | -
Isopentenyl-Diphosphate D-Isomerase | Isopentenyl diphosphate <-> Dimethylallyl diphosphate | cytosol | 5.3.3.2 | BQ6123_RS05565 | -
Dimethylallyltranstransferase | Dimethylallyl diphosphate + Isopentenyl diphosphate -> Diphosphate + Geranyl diphosphate + H+ | cytosol | 2.5.1.1 | unknown genes and BQ6123_RS05155 | -
Geranyltranstransferase | Geranyl diphosphate + Isopentenyl diphosphate -> Farnesyl diphosphate + Diphosphate | cytosol | 2.5.1.10 | unknown genes and BQ6123_RS05155) or BQ6123_RS05155 | -
Undecaprenyl diphosphate synthase | Farnesyl diphosphate + 8 Isopentenyl diphosphate -> 8 Diphosphate + Undecaprenyl diphosphate | cytosol | 2.5.1, 2.5.1.31, 2.5.1. | BQ6123_RS09065 | -
Cobinamide adenyltransferase | ATP-energy + Cobinamide + H+ <-> Adenosyl cobinamide + Triphosphate(5-) | cytosol | 2.5.1.17 | - | -
Adenosyl cobinamide kinase | Adenosyl cobinamide + ATP-energy -> Adenosyl cobinamide phosphate + ADP + H+ | cytosol | 2.7.1.156 | - | -
Adenosyl cobinamide phosphate guanyltransferase | Adenosyl cobinamide phosphate + GTP + H+ -> Adenosine-GDP-cobinamide + Diphosphate | cytosol | 2.7.7.62 | - | -
Adenosylcobalamin 5-phosphate synthase | Adenosine-GDP-cobinamide + N1-(alpha-D-ribosyl)-5,6-dimethylbenzimidazole -> Adenosylcobalamin + GMP + H+ | cytosol | 2.7.8.26 | - | -
Chorismate pyruvate lyase | Chorismate -> 4-hydroxybenzoate + Pyruvate | cytosol | 4.1.3.40 | - | -
Hydroxybenzoate octaprenyltransferase | All-trans-Octaprenyl diphosphate + 4-hydroxybenzoate -> Diphosphate + 3-Octaprenyl-4-hydroxybenzoate + H+ | cytosol | 2.5.1.39 | - | -
Octaprenyl-hydroxybenzoate decarboxylase | 3-Octaprenyl-4-hydroxybenzoate + H+ -> 2-Octaprenylphenol + CO2 | cytosol | 4.1.1.98 | WP_002355939.1 | -
2-Octaprenylphenol hydroxylase (anaerobic) | 2-Octaprenylphenol + 2 ATP-energy + 3 H2O + NAD+ -> 2-Octaprenyl-6-hydroxyphenol + 2 ADP + 3 H+ + NADH + 2 phosphate | cytosol | - | - | -
2-octaprenyl-6-hydroxyphenol methylase | 2-Octaprenyl-6-hydroxyphenol + S-Adenosyl-L-methionine -> 2-Octaprenyl-6-methoxyphenol + S-Adenosyl-L-homocysteine + H+ | cytosol | 2.1.1.222 | - | -
2-octaprenyl-6-methoxyphenol hydroxylase (anaerobic) | 2-Octaprenyl-6-methoxyphenol + 2 ATP-energy + 3 H2O + NAD+ -> 2-Octaprenyl-6-methoxy-1,4-benzoquinol + 2 ADP + 3 H+ + NADH + 2 phosphate | cytosol | - | - | -
2-Octaprenyl-6-methoxy-benzoquinol methylase | 2-Octaprenyl-6-methoxy-1,4-benzoquinol + S-Adenosyl-L-methionine -> 2-Octaprenyl-3-methyl-6-methoxy- 1,4-benzoquinol + S-Adenosyl-L-homocysteine + H+ | cytosol | 2.1.1.201 | - | -
2-Octaprenyl-3-methyl-6-methoxy-1,4-benzoquinol hydroxylase (anaerobic) | 2-Octaprenyl-3-methyl-6-methoxy- 1,4-benzoquinol + 2 ATP-energy + 3 H2O + NAD+ -> 2-Octaprenyl-3-methyl-5-hydroxy-6-methoxy-1,4-benzoquinol + 2 ADP + 3 H+ + NADH + 2 phosphate | cytosol | - | - | -
3-Dimethylubiquinonol 3-methyltransferase | 2-Octaprenyl-3-methyl-5-hydroxy-6-methoxy-1,4-benzoquinol + S-Adenosyl-L-methionine -> S-Adenosyl-L-homocysteine + H+ + Ubiquinol-8 | cytosol | 2.1.1.64 | - | -
Nicotinate-nucleotide dimethylbenzimidazole phosphoribosyltransferase | 5,6-Dimethylbenzimidazole + Nicotinate-D-ribonucleotide -> N1-(5-Phospho-alpha-D-ribosyl)-5,6-dimethylbenzimidazole + H+ + Nicotinate | cytosol | 2.4.2.21 | - | -
Alpha-ribazole 5-phosphate phosphatase | N1-(5-Phospho-alpha-D-ribosyl)-5,6-dimethylbenzimidazole + H2O -> phosphate + N1-(alpha-D-ribosyl)-5,6-dimethylbenzimidazole | cytosol | 3.1.3.73 | - | -
3-methyl-2-oxobutanoate hydroxymethyltransferase | 3-methyl-2-oxobutanoate + H2O + 5,10-Methylenetetrahydrofolate -> 2-Dehydropantoate + 5,6,7,8-Tetrahydrofolate | cytosol | 2.1.2.11 | 1201292_3_1004_peg | -
2-dehydropantoate 2-reductase | 2-Dehydropantoate + H+ + NADPH -> NADP+ + (R)-Pantoate | cytosol | 1.1.1.169 | 1201292_3_1287_peg or 1201292_3_187_peg or 1201292_3_2892_peg or 1201292_3_2893_peg or 1201292_3_3121_peg or 1201292_3_3122_peg | -
Pantothenate synthase | Beta-alanine + ATP-energy + (R)-Pantoate -> AMP + H+ + (R)-Pantothenate + Diphosphate | cytosol | 6.3.2.1 | 1201292_3_1005_peg | -
Pantothenate Kinase | ATP-energy + (R)-Pantothenate -> D-4-Phosphopantothenate + ADP + H+ | cytosol | 2.7.1.33 | 1201292_3_2363_7_peg | -
Dihydrofolate Reductase | 7,8-Dihydrofolate + H+ + NADPH <-> NADP+ + 5,6,7,8-Tetrahydrofolate | cytosol | 1.5.1.3 | 1201292_3_3277_12_peg or 1201292_3_329_12_peg | -
4-Hydroxy-L-threonine synthase | H2O + O-Phospho-4-hydroxy-L-threonine -> 4-Hydroxy-L-threonine + phosphate | cytosol | 4.2.3, 4.2.3.1 | WP_002368976.1 or BQ6123_RS09430 | -
Acyl-carrier protein synthase | Apoprotein [Acyl Carrier Protein] + CoA -> Acyl carrier protein + H+ + Adenosine 3,5-bismonophosphate(4-) | cytosol | 2.7.8.7 | BQ6123_RS05815 or BQ6123_RS04925 or WP_010775684.1 | -
4-amino-4-deoxychorismate synthase | Chorismate + L-glutamine -> 4-amino-4-deoxychorismate + L-glutamate | cytosol | 2.6.1.85 | - | -
4-aminobenzoate synthase | 4-amino-4-deoxychorismate -> 4-Aminobenzoate + H+ + Pyruvate | cytosol | 4.1.3.38 | WP_002375722.1 | -
Gamma-Glutamylcysteine Synthetase | ATP-energy + L-cysteine + L-glutamate -> ADP + Gamma-L-glutamyl-L-cysteine + H+ + phosphate | cytosol | 6.3.2.2 | BQ6123_RS11975 | -
Glutathione Synthetase | ATP-energy + Glycine + Gamma-L-glutamyl-L-cysteine -> ADP + phosphate + Reduced glutathione | cytosol | 6.3.2.3 | BQ6123_RS11975 | -
Dihydrofolate synthase | ATP-energy + Dihydropteroate + L-glutamate -> ADP + 7,8-Dihydrofolate + H+ + phosphate | cytosol | 6.3.2.12, 6.3.2.17 | 1201292_3_2424_11_19_peg | -
Glutamyl-tRNA synthetase | ATP-energy + L-glutamate + TRNA (Glu) -> AMP + L-Glutamyl-tRNA(Glu) + Diphosphate | cytosol | 6.1.1, 6.1.1.17, 6.1.1.24 | BQ6123_RS11045 | -
Glutamyl-tRNA reductase | L-Glutamyl-tRNA(Glu) + H+ + NADPH -> L-Glutamate 1-semialdehyde + NADP+ + TRNA (Glu) | cytosol | 1.2.1.70 | - | -
Glutamate-1-semialdehyde aminotransferase | L-Glutamate 1-semialdehyde <-> 5-Amino-4-oxopentanoate | cytosol | 5.4.3.8 | - | -
Porphobilinogen Synthase | 2 5-Amino-4-oxopentanoate -> H+ + 2 H2O + Porphobilinogen | cytosol | 4.2.1.24 | - | -
Hydroxymethylbilane Synthase | H2O + 4 Porphobilinogen -> Hydroxymethylbilane + 4 Ammonium | cytosol | 2.5.1.61, 4.3.1.8 | - | -
Uroporphyrinogen-Iii Synthase | Hydroxymethylbilane -> H2O + Uroporphyrinogen III | cytosol | 4.2.1.75 | - | -
Uroporphyrinogen methyltransferase | 2 S-Adenosyl-L-methionine + Uroporphyrinogen III -> 2 H+ + 2 S-Adenosyl-L-homocysteine + Dihydrosirohydrochlorin | cytosol | 2.1.1.107 | - | -
Sirohydrochlorin dehydrogenase (NAD) | Dihydrosirohydrochlorin + NAD+ -> H+ + NADH + Sirohydrochlorin | cytosol | 1.3.1.76 | - | -
Sirohydrochlorin ferrochelatase | Fe2+ + Sirohydrochlorin -> 2 H+ + Siroheme | cytosol | 4.99.1.4 | - | -
Uroporphyrinogen Decarboxylase (Uroporphyrinogen Iii) | 4 H+ + Uroporphyrinogen III -> 4 CO2 + Coproporphyrinogen III | cytosol | 4.1.1.37 | - | -
Oxygen Independent coproporphyrinogen-III oxidase | 2 S-Adenosyl-L-methionine + Coproporphyrinogen III -> 2 CO2 + 2 5-Deoxyadenosine + 2 L-methionine + Protoporphyrinogen IX | cytosol | 1.3.98.3, 1.3.99.22 | - | -
5-deoxyadenosine nuclosidase | 5-Deoxyadenosine + H2O -> 5-deoxyribose + Adenine | cytosol | - | - | -
Protoporphyrinogen oxidase (anaerobic) | 3 Fumarate + Protoporphyrinogen IX -> Protoporphyrin + 3 Succinate | cytosol | 1.3.3.4 | - | -
Coproporphyrinogen Oxidase (O2 Required) | Coproporphyrinogen III + 2 H+ + O2 -> 2 CO2 + 2 H2O + Protoporphyrinogen IX | cytosol | 1.3.3.3 | BQ6123_RS01280 | -
Aspartate 1-Decarboxylase | L-aspartate + H+ -> Beta-alanine + CO2 | cytosol | 4.1.1.11, 4.1.1.15 | 1201292_3_1006_peg | -
Dephospho Coenzyme A Kinase | ATP-energy + Dephospho-CoA -> ADP + CoA + H+ | cytosol | 2.7.1.24 | 1201292_3_1212_12_peg | -
Erythrose 4-phosphate dehydrogenase | D-Erythrose 4-phosphate + H2O + NAD+ <-> 4-Phospho-D-erythronate + 2 H+ + NADH | cytosol | 1.2.1.72 | 1201292_3_515_peg or 1201292_3_516_peg | -
Erythronate 4-phosphate (4per) dehydrogenase | 4-Phospho-D-erythronate + NAD+ <-> H+ + NADH + 2-Oxo-3-hydroxy-4-phosphobutanoate | cytosol | 1.1.1.290 | 1201292_3_1120_4_peg or 1201292_3_1121_4_peg or 1201292_3_2563_4_peg or 1201292_3_2564_4_peg | -
GTP Cyclohydrolase I | GTP + H2O -> 7,8-dihydroneopterin 3-triphosphate(4-) + Formate + H+ | cytosol | 3.5.4.16 | 1201292_3_1020_1_peg | -
GTP diphosphokinase | ATP-energy + GTP -> AMP + Guanosine 3-diphosphate 5-triphosphate + H+ | cytosol | 2.7.6.5 | BQ6123_RS04055 or WP_002381475.1 or WP_002357079.1 or BQ6123_RS08380 | -
Hydroxyethylthiazole kinase | 4-Methyl-5-(2-hydroxyethyl)-thiazole + ATP-energy -> 4-Methyl-5-(2-phosphoethyl)-thiazole + ADP + H+ | cytosol | 2.7.1.50 | BQ6123_RS07860 or WP_002397896.1 | -
Thiamine-phosphate diphosphorylase | 2-Methyl-4-amino-5-hydroxymethylpyrimidine diphosphate + 4-Methyl-5-(2-phosphoethyl)-thiazole + H+ -> Diphosphate + Thiamin monophosphate | cytosol | 2.5.1.3 | BQ6123_RS07865 | -
Thiamine-phosphate kinase | ATP-energy + Thiamin monophosphate -> ADP + Thiamine diphosphate | cytosol | 2.7.4.16 | BQ6123_RS05560 or WP_002355777.1 | -
Hydroxymethylpyrimidine kinase (ATP) | 4-Amino-5-hydroxymethyl-2-methylpyrimidine + ATP-energy -> 4-Amino-2-methyl-5-phosphomethylpyrimidine + ADP + H+ | cytosol | 2.7.1.49 | BQ6123_RS07870 | -
Phosphomethylpyrimidine kinase | 4-Amino-2-methyl-5-phosphomethylpyrimidine + ATP-energy -> 2-Methyl-4-amino-5-hydroxymethylpyrimidine diphosphate + ADP | cytosol | 2.7.4.7 | 1201292_3_1603_18_peg | -
2-C-methyl-D-erythritol 4-phosphate cytidylyltransferase | 2-C-methyl-D-erythritol 4-phosphate + CTP + H+ -> 4-(cytidine 5-diphospho)-2-C-methyl-D-erythritol + Diphosphate | cytosol | 2.7.7.60 | BQ6123_RS04750 or WP_002378508.1 | -
4-(cytidine 5-diphospho)-2-C-methyl-D-erythritol kinase | 4-(cytidine 5-diphospho)-2-C-methyl-D-erythritol + ATP-energy -> 2-phospho-4-(cytidine 5-diphospho)-2-C-methyl-D-erythritol + ADP + H+ | cytosol | 2.7.1.148 | BQ6123_RS11000 | -
2-C-methyl-D-erythritol 2,4-cyclodiphosphate synthase | 2-phospho-4-(cytidine 5-diphospho)-2-C-methyl-D-erythritol -> 2-C-methyl-D-erythritol 2,4-cyclodiphosphate + CMP | cytosol | 4.6.1.12 | WP_002356052.1 or BQ6123_RS11050 | -
NAD Kinase | ATP-energy + NAD+ -> ADP + H+ + NADP+ | cytosol | 2.7.1.23 | BQ6123_RS08385 | -
NAD synthase (nh3) | ATP-energy + Deamino-NAD+ + Ammonium -> AMP + H+ + NAD+ + Diphosphate | cytosol | 6.3.1.5, 6.3.5.1 | 1201292_3_3384_peg or 1201292_3_3385_peg | -
Phosphopantothenoylcysteine Decarboxylase | N-((R)-4-Phosphopantothenoyl)-L-cysteine + H+ -> CO2 + Pantetheine 4-phosphate | cytosol | 4.1.1.36 | 1201292_3_3423_peg | -
Riboflavin Kinase | ATP-energy + Riboflavin -> ADP + FMN + H+ | cytosol | 2.7.1.26 | 1201292_3_602_17_19_peg | -
FMN Adenylyltransferase | ATP-energy + FMN -> Diphosphate + FAD | cytosol | 2.7.7.2 | 1201292_3_602_17_19_peg | -
Thiazole phosphate synthesis | ATP-energy + L-cysteine + 1-deoxy-D-xylulose 5-phosphate + L-tyrosine -> 4-Hydroxy-benzyl alcohol + 4-Methyl-5-(2-phosphoethyl)-thiazole + L-alanine + AMP + CO2 + H2O + Diphosphate | cytosol | - | unknown gene and (BQ6123_RS08875 or WP_002372178.1 or WP_010776030.1 or BQ6123_RS04550 or WP_002360007.1 or WP_002356959.1) and unknown genes | -
Pyrimidine phosphatase | 5-Amino-6-(5-phosphoribitylamino)uracil + H2O -> 4-(1-D-ribitylamino)-5-aminouracil + phosphate | cytosol | 3.1.3.-, 3.1.3.104 | 1201292_3_254_peg | -
Isochorismate synthase | Chorismate <-> Isochorismate | cytosol | 5.4.4.2 | 1201292_3_2934_peg or 1201292_3_3163_peg | -
Isochorismatase | H2O + Isochorismate -> 2,3-Dihydro-2,3-dihydroxybenzoate + Pyruvate | cytosol | 3.3.2.1 | WP_002389413.1 | -
Nicotinamidase | H2O + Nicotinamide -> Nicotinate + Ammonium | cytosol | 3.5.1.19 | BQ6123_RS13360 | -
Pyridoxamine Kinase | ATP-energy + Pyridoxamine -> ADP + H+ + Pyridoxamine 5-phosphate | cytosol | 2.7.1.35 | WP_010709745.1 or BQ6123_RS09435 | -
Pyridoxine Kinase | ATP-energy + Pyridoxine -> ADP + H+ + Pyridoxine 5-phosphate | cytosol | 2.7.1.35 | WP_010709745.1 or BQ6123_RS09435 | -
2-succinyl-6-hydroxy-2,4-cyclohexadiene-1-carboxylate synthase | 2-Succinyl-5-enolpyruvyl-6-hydroxy-3-cyclohexene-1-carboxylate -> 2-Succinyl-6-hydroxy-2,4-cyclohexadiene-1-carboxylate + Pyruvate | cytosol | 4.2.99.20 | 1201292_3_2932_peg or 1201292_3_3161_peg | -
O-succinylbenzoate-CoA synthase | 2-Succinyl-6-hydroxy-2,4-cyclohexadiene-1-carboxylate -> H2O + O-Succinylbenzoate | cytosol | 4.2.1.113 | 1201292_3_2931_peg or 1201292_3_3160_peg | -
O-succinylbenzoate-CoA ligase | ATP-energy + CoA + O-Succinylbenzoate -> AMP + Diphosphate + O-Succinylbenzoyl-CoA | cytosol | 6.2.1.26 | 1201292_3_2935_peg or 1201292_3_3164_peg | -
Naphthoate synthase | O-Succinylbenzoyl-CoA -> CoA + 1,4-Dihydroxy-2-naphthoate | cytosol | 4.1.3.36 | 1201292_3_2936_peg or 1201292_3_3165_peg | -
1,4-dihydroxy-2-naphthoate octaprenyltransferase | All-trans-Octaprenyl diphosphate + 1,4-Dihydroxy-2-naphthoate -> CO2 + Diphosphate + 2-Demethylmenaquinol 8 | cytosol | 2.5.1.74 | WP_002360016.1 | -
S-adenosylmethione:2-demthylmenaquinole methyltransferase (menaquinone 8) | 2-Demethylmenaquinol 8 + S-Adenosyl-L-methionine -> S-Adenosyl-L-homocysteine + H+ + Menaquinol 8 | cytosol | 2.1.1.163 | - | -
1,4-dihydroxy-2-naphthoate octaprenyltransferase | 1,4-Dihydroxy-2-naphthoate + All-trans-Octaprenyl diphosphate -> 2-Demethylmenaquinone 8 + CO2 + H+ + Diphosphate | cytosol | - | 1201292_3_1029_peg or 1201292_3_2720_peg | -
Nicotinamide-nucleotide adenylyltransferase | ATP-energy + H+ + NMN -> NAD+ + Diphosphate | cytosol | 2.7.7.1, 2.7.7.18 | BQ6123_RS13475 | -
Flavin reductase (NAD) | H+ + NADH + Riboflavin -> NAD+ + Reduced riboflavin | cytosol | 1.5.1.36, 1.5.1.41 | BQ6123_RS05170 | -
Thiamine kinase | ATP-energy + Thiamin -> ADP + H+ + Thiamin monophosphate | cytosol | 2.7.1.89 | WP_010823830.1 | -

Genes: BQ6123_RS11975, 1201292_3_523_12_peg, 1201292_3_689_12_peg, BQ6123_RS05565, 1201292_3_1004_peg, 1201292_3_1005_peg, WP_002368976.1, BQ6123_RS09430, BQ6123_RS05815, BQ6123_RS04925, WP_010775684.1, WP_002375722.1, 1201292_3_1006_peg, BQ6123_RS11000, BQ6123_RS01280, 1201292_3_3277_12_peg, 1201292_3_329_12_peg, 1201292_3_2424_11_19_peg, BQ6123_RS05155, 1201292_3_1212_12_peg, 1201292_3_515_peg, 1201292_3_516_peg, 1201292_3_602_17_19_peg, BQ6123_RS11045, 1201292_3_1020_1_peg, BQ6123_RS04055, WP_002381475.1, WP_002357079.1, BQ6123_RS08380, BQ6123_RS07860, WP_002397896.1, BQ6123_RS07870, WP_002356052.1, BQ6123_RS11050, BQ6123_RS04750, WP_002378508.1, BQ6123_RS08385, 1201292_3_3384_peg, 1201292_3_3385_peg, WP_002355939.1, 1201292_3_1603_18_peg, 1201292_3_2363_7_peg, 1201292_3_3423_peg, BQ6123_RS08875, WP_002372178.1, WP_010776030.1, BQ6123_RS04550, WP_002360007.1, WP_002356959.1, BQ6123_RS07865, 1201292_3_254_peg, WP_002360016.1, 1201292_3_2934_peg, 1201292_3_3163_peg, WP_002389413.1, BQ6123_RS13360, 1201292_3_2936_peg, 1201292_3_3165_peg, 1201292_3_1120_4_peg, 1201292_3_1121_4_peg, 1201292_3_2563_4_peg, 1201292_3_2564_4_peg, WP_010709745.1, BQ6123_RS09435, 1201292_3_2932_peg, 1201292_3_3161_peg, 1201292_3_2935_peg, 1201292_3_3164_peg, 1201292_3_2931_peg, 1201292_3_3160_peg, BQ6123_RS09065, BQ6123_RS13475, 1201292_3_1287_peg, 1201292_3_187_peg, 1201292_3_2892_peg, 1201292_3_2893_peg, 1201292_3_3121_peg, 1201292_3_3122_peg, BQ6123_RS05170, 1201292_3_1029_peg, 1201292_3_2720_peg, WP_010823830.1, BQ6123_RS05560, WP_002355777.1